AGORA2 Campylobacter jejuni subsp jejuni 1336: Purine catabolism
Organism: Campylobacter jejuni subsp jejuni 1336
5 reactions and 6 genes.

1. 5aizc decarboxylase (5AIZCDC), EC 4.1.1.21
   5-amino-1-(5-phospho-D-ribosyl)imidazole-4-carboxylate + H+ => 5-amino-1-(5-phospho-D-ribosyl)imidazole + CO2  (cytosol)
   Genes: (C1336_RS04835 and unknown gene) or C1336_RS04835
   MetaNetX MNXR81638

2. 5-Hydroxyisourate amidohydrolase (5HISAH)
   5-Hydroxyisourate + H2O <=> 5-Hydroxy-2-oxo-4-ureido-2,5-dihydro-1H-imidazole-5-carboxylate + H+  (cytosol)
   Genes: WP_002861903.1 or WP_002861044.1 or C1336_RS06900

3. adenosine hydrolase (ADNUC), EC 3.2.2.8
   Adenosine + H2O => Adenine + D-ribose  (cytosol)
   Genes: C1336_RS06495
   MetaNetX MNXR68287

4. 5-Ureido-4-imidazole carboxylate hydrolase (UICH)
   5-Ureido-4-imidazole carboxylate + H2O + 2 H+ <=> 4-Amino-5-imidazolecarboxylic acid + CO2 + Ammonium  (cytosol)
   Genes: C1336_RS03275

5. Ureidoglycine aminohydrolase (URDGLYAH), EC 3.5.3.26
   H2O + Ureidoglycine <=> Ammonium + (-)-Ureidoglycolate  (cytosol)
   Genes: C1336_RS03275
   MetaNetX MNXR84385

Genes: C1336_RS04835, WP_002861903.1, WP_002861044.1, C1336_RS06900, C1336_RS06495, C1336_RS03275